GCA_000024945.1 (dienerlab/2026_strain_course): vanillin and vanillate degradation II
Organism: an organism or community that the file does not name
3 reactions and 1 gene.

reaction | equation | compartment | EC | gene rule | PMID
rxn03969_c0: vanillin:NAD oxidoreductase | H2O + NAD + Vanillin → 2 H+ + NADH + Vanillate | cytosol | 1.2.1.67 | CP001820_1_1384 | -
rxn10902_c0: G6PDH1 | NAD + D-glucose-6-phosphate → H+ + NADH + 6-phospho-D-glucono-1-5-lactone | cytosol | 1.2.1.67 | - | -
rxn12681_c0: Vanillin: NAD oxidoreductase (34dhbald) | H2O + NAD + Protocatechualdehyde ⇌ H+ + NADH + Protocatechuate | cytosol | 1.2.1.67 | CP001820_1_1384 | -